myo-inositol degradation I in Enterobacter hormaechei
Subsystem of Enterobacter-Hormaechei (paromita98/RECONSTRUCTION-OF-GENOME-SCALE-METABOLIC-MODEL), a genome-scale metabolic model of Enterobacter hormaechei. It holds 3 reactions.

reaction | equation | compartment | EC | gene rule | PMID
3-Oxopropanoate:NAD+ oxidoreductase (decarboxylating, CoA-acetylating) | NAD + CoA + 3-Oxopropanoate => CO2 + NADH + Acetyl-CoA | cytosol | 1.2.1.18 | - | -
3-Oxopropanoate:NADP+ oxidoreductase (decarboxylating, CoA-acetylating) | NADP + CoA + 3-Oxopropanoate => CO2 + NADPH + Acetyl-CoA | cytosol | 1.2.1.18 | - | -
3-oxopropanoate:NADP+ oxidoreductase (CoA-malonylating) | NADP + CoA + 3-Oxopropanoate <=> H+ + NADPH + Malonyl-CoA | cytosol | 1.2.1.18 | - | -